One subsystem of Path2Models BMID000000142005, a genome-scale metabolic model of Myxococcus fulvus (strain ATCC BAA-855 / HW-1): 12 reactions and 25 genes.
The model assigns no subsystems; reactions are grouped by the KEGG pathway of their KEGG reaction, so a group may be only a fragment of its pathway. Arrows are two-way because the pipeline did not curate directions.

1. ATP:(R)-glycerate 3-phosphotransferase, EC 2.7.1.31
   H(+) + 3-phospho-D-glycerate + ADP <-> D-glycerate + ATP  (intracellular)
   Genes: LILAB_35325 or MetaCyc_GJEO_7088_MONOMER
   KEGG R01514

2. triacylglycerol acylhydrolase, EC 3.1.1.3, 3.1.1.34, 3.1.1.79
   H2O + a triacylglycerol <-> H(+) + 1,2-diacyl-sn-glycerol + fatty acid anion  (intracellular)
   Genes: LILAB_35110
   KEGG R01369, R02250

3. 1,2-diacyl-sn-glycerol acylhydrolase, EC 3.1.1.-, 3.1.1.3, 3.1.1.79
   H2O + 1,2-diacyl-sn-glycerol <-> H(+) + a monoacylglycerol + fatty acid anion  (intracellular)
   Genes: LILAB_35110
   KEGG R02687, R05209

4. ATP:1,2-diacylglycerol 3-phosphotransferase, EC 2.7.1.107
   H(+) + a 1,2-diacylglycerol-3-phosphate + ADP <-> ATP + 1,2-diacyl-sn-glycerol  (intracellular)
   Genes: LILAB_21770 or MetaCyc_GJEO_4351_MONOMER
   KEGG R02240

5. 1,2-diacyl-sn-glycerol 3-phosphate phosphohydrolase, EC 3.1.3.4, 3.1.3.81
   1,2-diacyl-sn-glycerol + phosphate <-> a 1,2-diacylglycerol-3-phosphate + H2O  (intracellular)
   Genes: LILAB_21770
   KEGG R02239

6. acyl-CoA:1-acyl-sn-glycerol-3-phosphate 2-O-acyltransferase, EC 2.3.1.51
   a 1,2-diacylglycerol-3-phosphate + CoA <-> 1-acyl-sn-glycerol 3-phosphate + acyl-CoA  (intracellular)
   Genes: LILAB_07990 or LILAB_16215 or LILAB_24435 or LILAB_27945 or LILAB_35365 or MetaCyc_GJEO_775_MONOMER or MetaCyc_GJEO_1588_MONOMER or MetaCyc_GJEO_3229_MONOMER or MetaCyc_GJEO_4888_MONOMER or MetaCyc_GJEO_5595_MONOMER or MetaCyc_GJEO_7096_MONOMER
   KEGG R02241

7. acyl-CoA:sn-glycerol-3-phosphate 1-O-acyltransferase, EC 2.3.1.15
   CoA + 1-acyl-sn-glycerol 3-phosphate <-> acyl-CoA + sn-glycerol 3-phosphate(2-)  (intracellular)
   Genes: LILAB_01445 or LILAB_20395 or LILAB_24225 or LILAB_31810 or MetaCyc_GJEO_4846_MONOMER
   KEGG R00851

8. acyl-CoA:1,2-diacyl-sn-glycerol O-acyltransferase, EC 2.3.1.20
   CoA + a triacylglycerol <-> acyl-CoA + 1,2-diacyl-sn-glycerol  (intracellular)
   Genes: LILAB_35110
   KEGG R02251

9. ATP:glycerol 3-phosphotransferase, EC 2.7.1.30
   H(+) + sn-glycerol 3-phosphate(2-) + ADP <-> ATP + alditol  (intracellular)
   Genes: LILAB_12610 or MetaCyc_GJEO_2511_MONOMER
   KEGG R00847

10. sn-glycerol-3-phosphate phosphohydrolase, EC 3.1.3.21
   H2O + sn-glycerol 3-phosphate(2-) <-> alditol + phosphate  (intracellular)
   Genes: LILAB_12610
   KEGG R00841

11. glycerol:NAD+ 2-oxidoreductase, EC 1.1.1.1, 1.1.1.14, 1.1.1.287, 1.1.1.6, 1.1.99.22
   H(+) + NADH(2-) + glycerone <-> NAD(+) + alditol  (intracellular)
   KEGG R01034

12. ATP:glycerone phosphotransferase, EC 2.7.1.29
   H(+) + ADP + glycerone phosphate <-> ATP + glycerone  (intracellular)
   Genes: LILAB_05740 or MetaCyc_GJEO_1140_MONOMER
   KEGG R01011

Subsystem: Glycerolipid metabolism